Cardiolipin Biosynthesis CL(10:0/a-13:0/i-14:0/22:0) (SMP0179457)

Organism: Homo sapiens
Category: Metabolic

Description:
Cardiolipin (CL) is an important component of the inner mitochondrial membrane where it constitutes about 20% of the total lipid composition. It is essential for the optimal function of numerous enzymes that are involved in mitochondrial energy metabolism (Wikipedia). Cardiolipin biosynthesis occurs mainly in the mitochondria, but there also exists an alternative synthesis route for CDP-diacylglycerol that takes place in the endoplasmic reticulum. This second route may supplement this pathway. All membrane-localized enzymes are coloured dark green in the image. First, dihydroxyacetone phosphate (or glycerone phosphate) from glycolysis is used by the cytosolic enzyme glycerol-3-phosphate dehydrogenase [NAD(+)] to synthesize sn-glycerol 3-phosphate. Second, the mitochondrial outer membrane enzyme glycerol-3-phosphate acyltransferase esterifies an acyl-group to the sn-1 position of sn-glycerol 3-phosphate to form 1-acyl-sn-glycerol 3-phosphate (lysophosphatidic acid or LPA). Third, the enzyme 1-acyl-sn-glycerol-3-phosphate acyltransferase converts LPA into phosphatidic acid (PA or 1,2-diacyl-sn-glycerol 3-phosphate) by esterifying an acyl-group to the sn-2 position of the glycerol backbone. PA is then transferred to the inner mitochondrial membrane to continue cardiolipin synthesis. Fourth, magnesium-dependent phosphatidate cytidylyltransferase catalyzes the conversion of PA into CDP-diacylglycerol. Fifth, CDP-diacylglycerol--glycerol-3-phosphate 3-phosphatidyltransferase synthesizes phosphatidylglycerophosphate (PGP). Sixth, phosphatidylglycerophosphatase and protein-tyrosine phosphatase dephosphorylates PGP to form phosphatidylglycerol (PG). Last, cardiolipin synthase catalyzes the synthesis of cardiolipin by transferring a phosphatidyl group from a second CDP-diacylglycerol to PG. It requires a divalent metal cation cofactor.

References:
PMID 16678169, PMID 21173190, PMID 22409430, PMID 16460752, PMID 24549054, PMID 7772607, PMID 14702039, PMID 17974005